Pathway: Metabolic pathways - Anaplasma ovis (part 1 of 3)
KEGG pathway aoh01100
Organism: Anaplasma ovis (Prokaryotes > Bacteria > Alphaproteobacteria > Anaplasma)
The steps and any description are KEGG's general ones. This genome's genes are matched to them by orthology.
Class: Pathway map

[Fatty acid biosynthesis, elongation (module M00083, complete in this genome)]
Step 1: Acetyl-[acyl-carrier protein] + Malonyl-[acyl-carrier protein] <=> Acetoacetyl-[acp]. Acetyl-[acyl-carrier protein] + Malonyl-[acyl-carrier protein] <=> Acetoacetyl-[acp] + CO2 + Acyl-carrier protein (R04355, EC 2.3.1.179). Catalysed by 3-oxoacyl-[acyl-carrier-protein] synthase II: fabF (AOV_01105).
Step 2: Acetoacetyl-[acp] <=> (3R)-3-Hydroxybutanoyl-[acyl-carrier protein]. (3R)-3-Hydroxybutanoyl-[acyl-carrier protein] + NADP+ <=> Acetoacetyl-[acp] + NADPH + H+ (R04533, EC 1.1.1.100). Catalysed by 3-oxoacyl-[acyl-carrier protein] reductase: AOV_02045.
Step 3: (3R)-3-Hydroxybutanoyl-[acyl-carrier protein] <=> But-2-enoyl-[acyl-carrier protein]. (3R)-3-Hydroxybutanoyl-[acyl-carrier protein] <=> But-2-enoyl-[acyl-carrier protein] + H2O (R04428, EC 4.2.1.59). Catalysed by 3-hydroxyacyl-[acyl-carrier-protein] dehydratase: AOV_04115.
Step 4: But-2-enoyl-[acyl-carrier protein] <=> Butyryl-[acp]. Butyryl-[acp] + NAD+ <=> But-2-enoyl-[acyl-carrier protein] + NADH + H+ (R04429, EC 1.3.1.9). Catalysed by enoyl-[acyl-carrier protein] reductase I: AOV_01435; enoyl-[acyl-carrier protein] reductase II: AOV_00685. Alternatively: Butyryl-[acp] + NADP+ <=> But-2-enoyl-[acyl-carrier protein] + NADPH + H+ (R04430, EC 1.3.1.10). Catalysed by enoyl-[acyl-carrier protein] reductase I: AOV_01435.
Step 5: Butyryl-[acp] + Malonyl-[acyl-carrier protein] <=> 3-Oxohexanoyl-[acp]. Butyryl-[acp] + Malonyl-[acyl-carrier protein] <=> 3-Oxohexanoyl-[acp] + CO2 + Acyl-carrier protein (R04952, EC 2.3.1.179). Catalysed by 3-oxoacyl-[acyl-carrier-protein] synthase II: fabF.
Step 6: 3-Oxohexanoyl-[acp] <=> (3R)-3-Hydroxyhexanoyl-[acyl-carrier protein]. (3R)-3-Hydroxyhexanoyl-[acyl-carrier protein] + NADP+ <=> 3-Oxohexanoyl-[acp] + NADPH + H+ (R04953, EC 1.1.1.100). Catalysed by 3-oxoacyl-[acyl-carrier protein] reductase: AOV_02045.
Step 7: (3R)-3-Hydroxyhexanoyl-[acyl-carrier protein] <=> trans-Hex-2-enoyl-[acp]. (3R)-3-Hydroxyhexanoyl-[acyl-carrier protein] <=> trans-Hex-2-enoyl-[acp] + H2O (R04954, EC 4.2.1.59). Catalysed by 3-hydroxyacyl-[acyl-carrier-protein] dehydratase: AOV_04115.
Step 8: trans-Hex-2-enoyl-[acp] <=> Hexanoyl-[acp]. Hexanoyl-[acp] + NAD+ <=> trans-Hex-2-enoyl-[acp] + NADH + H+ (R04955, EC 1.3.1.9). Catalysed by enoyl-[acyl-carrier protein] reductase I: AOV_01435; enoyl-[acyl-carrier protein] reductase II: AOV_00685. Alternatively: Hexanoyl-[acp] + NADP+ <=> trans-Hex-2-enoyl-[acp] + NADPH + H+ (R04956, EC 1.3.1.10). Catalysed by enoyl-[acyl-carrier protein] reductase I: AOV_01435.
Step 9: Hexanoyl-[acp] + Malonyl-[acyl-carrier protein] <=> 3-Oxooctanoyl-[acp]. Hexanoyl-[acp] + Malonyl-[acyl-carrier protein] <=> 3-Oxooctanoyl-[acp] + CO2 + Acyl-carrier protein (R04957, EC 2.3.1.179). Catalysed by 3-oxoacyl-[acyl-carrier-protein] synthase II: fabF.
Step 10: 3-Oxooctanoyl-[acp] <=> (3R)-3-Hydroxyoctanoyl-[acyl-carrier protein]. (3R)-3-Hydroxyoctanoyl-[acyl-carrier protein] + NADP+ <=> 3-Oxooctanoyl-[acp] + NADPH + H+ (R04536, EC 1.1.1.100). Catalysed by 3-oxoacyl-[acyl-carrier protein] reductase: AOV_02045.
Step 11: (3R)-3-Hydroxyoctanoyl-[acyl-carrier protein] <=> trans-Oct-2-enoyl-[acp]. (3R)-3-Hydroxyoctanoyl-[acyl-carrier protein] <=> trans-Oct-2-enoyl-[acp] + H2O (R04537, EC 4.2.1.59). Catalysed by 3-hydroxyacyl-[acyl-carrier-protein] dehydratase: AOV_04115.
Step 12: trans-Oct-2-enoyl-[acp] <=> Octanoyl-[acp]. Octanoyl-[acp] + NAD+ <=> trans-Oct-2-enoyl-[acp] + NADH + H+ (R04958, EC 1.3.1.9). Catalysed by enoyl-[acyl-carrier protein] reductase I: AOV_01435; enoyl-[acyl-carrier protein] reductase II: AOV_00685. Alternatively: Octanoyl-[acp] + NADP+ <=> trans-Oct-2-enoyl-[acp] + NADPH + H+ (R04959, EC 1.3.1.10). Catalysed by enoyl-[acyl-carrier protein] reductase I: AOV_01435.
Step 13: Octanoyl-[acp] + Malonyl-[acyl-carrier protein] <=> 3-Oxodecanoyl-[acp]. Octanoyl-[acp] + Malonyl-[acyl-carrier protein] <=> 3-Oxodecanoyl-[acp] + CO2 + Acyl-carrier protein (R04960, EC 2.3.1.179). Catalysed by 3-oxoacyl-[acyl-carrier-protein] synthase II: fabF.
Step 14: 3-Oxodecanoyl-[acp] <=> (3R)-3-Hydroxydecanoyl-[acyl-carrier protein]. (3R)-3-Hydroxydecanoyl-[acyl-carrier protein] + NADP+ <=> 3-Oxodecanoyl-[acp] + NADPH (R04534, EC 1.1.1.100). Catalysed by 3-oxoacyl-[acyl-carrier protein] reductase: AOV_02045.
Step 15: (3R)-3-Hydroxydecanoyl-[acyl-carrier protein] <=> trans-Dec-2-enoyl-[acp]. (3R)-3-Hydroxydecanoyl-[acyl-carrier protein] <=> trans-Dec-2-enoyl-[acp] + H2O (R04535, EC 4.2.1.59). Catalysed by 3-hydroxyacyl-[acyl-carrier-protein] dehydratase: AOV_04115.
Step 16: trans-Dec-2-enoyl-[acp] <=> Decanoyl-[acp]. Decanoyl-[acp] + NAD+ <=> trans-Dec-2-enoyl-[acp] + NADH + H+ (R04961, EC 1.3.1.9). Catalysed by enoyl-[acyl-carrier protein] reductase I: AOV_01435; enoyl-[acyl-carrier protein] reductase II: AOV_00685. Alternatively: Decanoyl-[acp] + NADP+ <=> trans-Dec-2-enoyl-[acp] + NADPH + H+ (R04962, EC 1.3.1.10). Catalysed by enoyl-[acyl-carrier protein] reductase I: AOV_01435.
Step 17: Decanoyl-[acp] + Malonyl-[acyl-carrier protein] <=> 3-Oxododecanoyl-[acp]. Decanoyl-[acp] + Malonyl-[acyl-carrier protein] <=> 3-Oxododecanoyl-[acp] + CO2 + Acyl-carrier protein (R04963, EC 2.3.1.179). Catalysed by 3-oxoacyl-[acyl-carrier-protein] synthase II: fabF.
Step 18: 3-Oxododecanoyl-[acp] <=> (3R)-3-Hydroxydodecanoyl-[acyl-carrier protein]. (3R)-3-Hydroxydodecanoyl-[acyl-carrier protein] + NADP+ <=> 3-Oxododecanoyl-[acp] + NADPH + H+ (R04964, EC 1.1.1.100). Catalysed by 3-oxoacyl-[acyl-carrier protein] reductase: AOV_02045.
Step 19: (3R)-3-Hydroxydodecanoyl-[acyl-carrier protein] <=> trans-Dodec-2-enoyl-[acp]. (3R)-3-Hydroxydodecanoyl-[acyl-carrier protein] <=> trans-Dodec-2-enoyl-[acp] + H2O (R04965, EC 4.2.1.59). Catalysed by 3-hydroxyacyl-[acyl-carrier-protein] dehydratase: AOV_04115.
Step 20: trans-Dodec-2-enoyl-[acp] <=> Dodecanoyl-[acyl-carrier protein]. Dodecanoyl-[acyl-carrier protein] + NAD+ <=> trans-Dodec-2-enoyl-[acp] + NADH + H+ (R04724, EC 1.3.1.9). Catalysed by enoyl-[acyl-carrier protein] reductase I: AOV_01435; enoyl-[acyl-carrier protein] reductase II: AOV_00685. Alternatively: Dodecanoyl-[acyl-carrier protein] + NADP+ <=> trans-Dodec-2-enoyl-[acp] + NADPH + H+ (R04725, EC 1.3.1.10). Catalysed by enoyl-[acyl-carrier protein] reductase I: AOV_01435.
Step 21: Dodecanoyl-[acyl-carrier protein] + Malonyl-[acyl-carrier protein] <=> 3-Oxotetradecanoyl-[acp]. Dodecanoyl-[acyl-carrier protein] + Malonyl-[acyl-carrier protein] <=> 3-Oxotetradecanoyl-[acp] + CO2 + Acyl-carrier protein (R04726, EC 2.3.1.179). Catalysed by 3-oxoacyl-[acyl-carrier-protein] synthase II: fabF.
Step 22: 3-Oxotetradecanoyl-[acp] <=> (3R)-3-Hydroxytetradecanoyl-[acyl-carrier protein]. (3R)-3-Hydroxytetradecanoyl-[acyl-carrier protein] + NADP+ <=> 3-Oxotetradecanoyl-[acp] + NADPH + H+ (R04566, EC 1.1.1.100). Catalysed by 3-oxoacyl-[acyl-carrier protein] reductase: AOV_02045.
Step 23: (3R)-3-Hydroxytetradecanoyl-[acyl-carrier protein] <=> trans-Tetradec-2-enoyl-[acp]. (3R)-3-Hydroxytetradecanoyl-[acyl-carrier protein] <=> trans-Tetradec-2-enoyl-[acp] + H2O (R04568, EC 4.2.1.59). Catalysed by 3-hydroxyacyl-[acyl-carrier-protein] dehydratase: AOV_04115.
Step 24: trans-Tetradec-2-enoyl-[acp] <=> Tetradecanoyl-[acp]. Tetradecanoyl-[acp] + NAD+ <=> trans-Tetradec-2-enoyl-[acp] + NADH + H+ (R04966, EC 1.3.1.9). Catalysed by enoyl-[acyl-carrier protein] reductase I: AOV_01435; enoyl-[acyl-carrier protein] reductase II: AOV_00685. Alternatively: Tetradecanoyl-[acp] + NADP+ <=> trans-Tetradec-2-enoyl-[acp] + NADPH + H+ (R04967, EC 1.3.1.10). Catalysed by enoyl-[acyl-carrier protein] reductase I: AOV_01435.
Step 25: Tetradecanoyl-[acp] + Malonyl-[acyl-carrier protein] <=> 3-Oxohexadecanoyl-[acp]. Tetradecanoyl-[acp] + Malonyl-[acyl-carrier protein] <=> 3-Oxohexadecanoyl-[acp] + CO2 + Acyl-carrier protein (R04968, EC 2.3.1.179). Catalysed by 3-oxoacyl-[acyl-carrier-protein] synthase II: fabF.
Step 26: 3-Oxohexadecanoyl-[acp] <=> (3R)-3-Hydroxypalmitoyl-[acyl-carrier protein]. (3R)-3-Hydroxypalmitoyl-[acyl-carrier protein] + NADP+ <=> 3-Oxohexadecanoyl-[acp] + NADPH + H+ (R04543, EC 1.1.1.100). Catalysed by 3-oxoacyl-[acyl-carrier protein] reductase: AOV_02045.
Step 27: (3R)-3-Hydroxypalmitoyl-[acyl-carrier protein] <=> trans-Hexadec-2-enoyl-[acp]. (3R)-3-Hydroxypalmitoyl-[acyl-carrier protein] <=> trans-Hexadec-2-enoyl-[acp] + H2O (R04544, EC 4.2.1.59). Catalysed by 3-hydroxyacyl-[acyl-carrier-protein] dehydratase: AOV_04115.
Step 28: trans-Hexadec-2-enoyl-[acp] <=> Hexadecanoyl-[acp]. Hexadecanoyl-[acp] + NAD+ <=> trans-Hexadec-2-enoyl-[acp] + NADH + H+ (R04969, EC 1.3.1.9). Catalysed by enoyl-[acyl-carrier protein] reductase I: AOV_01435; enoyl-[acyl-carrier protein] reductase II: AOV_00685. Alternatively: Hexadecanoyl-[acp] + NADP+ <=> trans-Hexadec-2-enoyl-[acp] + NADPH + H+ (R04970, EC 1.3.1.10). Catalysed by enoyl-[acyl-carrier protein] reductase I: AOV_01435.

[Citrate cycle (TCA cycle, Krebs cycle) (module M00009, complete in this genome)]
Step 1: Acetyl-CoA + Oxaloacetate <=> Citrate. Citrate + CoA <=> Acetyl-CoA + H2O + Oxaloacetate (R00351, EC 2.3.3.1). Catalysed by citrate synthase: AOV_05120.
Step 2: Citrate <=> Isocitrate. Citrate <=> cis-Aconitate + H2O (R01325, EC 4.2.1.3). Catalysed by aconitate hydratase A / 2-methylisocitrate dehydratase: acnA (AOV_03810). Then: Isocitrate <=> cis-Aconitate + H2O (R01900, EC 4.2.1.3). Catalysed by aconitate hydratase A / 2-methylisocitrate dehydratase: acnA. Alternatively: Citrate <=> Isocitrate (R01324, EC 4.2.1.3). Catalysed by aconitate hydratase A / 2-methylisocitrate dehydratase: acnA.
Step 3: Isocitrate <=> 2-Oxoglutarate. Isocitrate + NADP+ <=> Oxalosuccinate + NADPH + H+ (R01899, EC 1.1.1.42). Catalysed by isocitrate dehydrogenase: icd (AOV_04255). Then: Oxalosuccinate <=> 2-Oxoglutarate + CO2 (R00268, EC 1.1.1.42). Catalysed by isocitrate dehydrogenase: icd. Alternatively: Isocitrate + NADP+ <=> 2-Oxoglutarate + CO2 + NADPH + H+ (R00267, EC 1.1.1.42). Catalysed by isocitrate dehydrogenase: icd.
Step 4: 2-Oxoglutarate + Enzyme N6-(lipoyl)lysine => [Dihydrolipoyllysine-residue succinyltransferase] S-succinyldihydrolipoyllysine. 2-Oxoglutarate + Thiamin diphosphate <=> 3-Carboxy-1-hydroxypropyl-ThPP + CO2 (R00621, EC 1.2.4.2). Catalysed by 2-oxoglutarate dehydrogenase E1 component: sucA (AOV_01330). Then: 3-Carboxy-1-hydroxypropyl-ThPP + Enzyme N6-(lipoyl)lysine <=> [Dihydrolipoyllysine-residue succinyltransferase] S-succinyldihydrolipoyllysine + Thiamin diphosphate (R03316, EC 1.2.4.2). Catalysed by 2-oxoglutarate dehydrogenase E1 component: sucA. Alternatively: 2-Oxoglutarate + Enzyme N6-(lipoyl)lysine <=> [Dihydrolipoyllysine-residue succinyltransferase] S-succinyldihydrolipoyllysine + CO2 (R01700, EC 1.2.4.2). Catalysed by 2-oxoglutarate dehydrogenase E1 component: sucA.
Step 5: [Dihydrolipoyllysine-residue succinyltransferase] S-succinyldihydrolipoyllysine => Succinyl-CoA + Enzyme N6-(dihydrolipoyl)lysine. Succinyl-CoA + Enzyme N6-(dihydrolipoyl)lysine <=> CoA + [Dihydrolipoyllysine-residue succinyltransferase] S-succinyldihydrolipoyllysine (R02570, EC 2.3.1.61). Catalysed by 2-oxoglutarate dehydrogenase E2 component (dihydrolipoamide succinyltransferase): AOV_04070.
Step 6: Enzyme N6-(dihydrolipoyl)lysine <=> Enzyme N6-(lipoyl)lysine. Enzyme N6-(dihydrolipoyl)lysine + NAD+ <=> Enzyme N6-(lipoyl)lysine + NADH + H+ (R07618, EC 1.8.1.4). Catalysed by dihydrolipoyl dehydrogenase: gor (AOV_00610), AOV_02845.
Step 7: Succinyl-CoA <=> Succinate. ATP + Succinate + CoA <=> ADP + Orthophosphate + Succinyl-CoA (R00405, EC 6.2.1.5). Catalysed by succinyl-CoA synthetase alpha subunit: sucD (AOV_00660); succinyl-CoA synthetase beta subunit: AOV_00665.
Step 8: Succinate <=> Fumarate. Quinone + Succinate <=> Hydroquinone + Fumarate (R02164, EC 1.3.5.1). Catalysed by succinate dehydrogenase flavoprotein subunit: sdhA (AOV_00445); succinate dehydrogenase iron-sulfur subunit: AOV_00450; succinate dehydrogenase cytochrome b subunit: AOV_00900; succinate dehydrogenase membrane anchor subunit: AOV_00905.
Step 9: Fumarate <=> (S)-Malate. (S)-Malate <=> Fumarate + H2O (R01082, EC 4.2.1.2). Catalysed by fumarate hydratase, class II: fumC (AOV_03460).
Step 10: (S)-Malate <=> Oxaloacetate. (S)-Malate + NAD+ <=> Oxaloacetate + NADH + H+ (R00342, EC 1.1.1.37). Catalysed by malate dehydrogenase: AOV_01965.

[De novo purine biosynthesis, PRPP + glutamine => IMP (module M00048, complete in this genome)]
Step 1: 5-Phospho-alpha-D-ribose 1-diphosphate + L-Glutamine <=> 5-Phosphoribosylamine. 5-Phosphoribosylamine + Diphosphate + L-Glutamate <=> L-Glutamine + 5-Phospho-alpha-D-ribose 1-diphosphate + H2O (R01072, EC 2.4.2.14). Catalysed by amidophosphoribosyltransferase: AOV_04530.
Step 2: 5-Phosphoribosylamine <=> 5'-Phosphoribosylglycinamide. ATP + 5-Phosphoribosylamine + Glycine <=> ADP + Orthophosphate + 5'-Phosphoribosylglycinamide (R04144, EC 6.3.4.13). Catalysed by phosphoribosylamine---glycine ligase: purD (AOV_03720).
Step 3: 5'-Phosphoribosylglycinamide <=> 5'-Phosphoribosyl-N-formylglycinamide. 10-Formyltetrahydrofolate + 5'-Phosphoribosylglycinamide <=> Tetrahydrofolate + 5'-Phosphoribosyl-N-formylglycinamide (R04325, EC 2.1.2.2). Catalysed by phosphoribosylglycinamide formyltransferase 1: purN (AOV_02435), AOV_03530.
Step 4: 5'-Phosphoribosyl-N-formylglycinamide <=> 2-(Formamido)-N1-(5'-phosphoribosyl)acetamidine. ATP + 5'-Phosphoribosyl-N-formylglycinamide + L-Glutamine + H2O <=> ADP + Orthophosphate + 2-(Formamido)-N1-(5'-phosphoribosyl)acetamidine + L-Glutamate (R04463, EC 6.3.5.3). Catalysed by phosphoribosylformylglycinamidine synthase subunit PurQ / glutaminase: AOV_03555; phosphoribosylformylglycinamidine synthase subunit PurSL: purL (AOV_03595).
Step 5: 2-(Formamido)-N1-(5'-phosphoribosyl)acetamidine <=> Aminoimidazole ribotide. ATP + 2-(Formamido)-N1-(5'-phosphoribosyl)acetamidine <=> ADP + Orthophosphate + Aminoimidazole ribotide (R04208, EC 6.3.3.1). Catalysed by phosphoribosylformylglycinamidine cyclo-ligase: purM (AOV_03630).
Step 6: Aminoimidazole ribotide <=> 5-Carboxyamino-1-(5-phospho-D-ribosyl)imidazole. ATP + Aminoimidazole ribotide + HCO3- <=> ADP + Orthophosphate + 5-Carboxyamino-1-(5-phospho-D-ribosyl)imidazole (R07404, EC 6.3.4.18). Catalysed by 5-(carboxyamino)imidazole ribonucleotide synthase: purK (AOV_03820).
Step 7: 5-Carboxyamino-1-(5-phospho-D-ribosyl)imidazole <=> 1-(5-Phospho-D-ribosyl)-5-amino-4-imidazolecarboxylate (R07405, EC 5.4.99.18). Catalysed by 5-(carboxyamino)imidazole ribonucleotide mutase: AOV_04410.
Step 8: 1-(5-Phospho-D-ribosyl)-5-amino-4-imidazolecarboxylate <=> 1-(5'-Phosphoribosyl)-5-amino-4-(N-succinocarboxamide)-imidazole. ATP + 1-(5-Phospho-D-ribosyl)-5-amino-4-imidazolecarboxylate + L-Aspartate <=> ADP + Orthophosphate + 1-(5'-Phosphoribosyl)-5-amino-4-(N-succinocarboxamide)-imidazole (R04591, EC 6.3.2.6). Catalysed by phosphoribosylaminoimidazole-succinocarboxamide synthase: AOV_00320.
Step 9: 1-(5'-Phosphoribosyl)-5-amino-4-(N-succinocarboxamide)-imidazole <=> 1-(5'-Phosphoribosyl)-5-amino-4-imidazolecarboxamide. 1-(5'-Phosphoribosyl)-5-amino-4-(N-succinocarboxamide)-imidazole <=> Fumarate + 1-(5'-Phosphoribosyl)-5-amino-4-imidazolecarboxamide (R04559, EC 4.3.2.2). Catalysed by adenylosuccinate lyase: AOV_01230.
Step 10: 1-(5'-Phosphoribosyl)-5-amino-4-imidazolecarboxamide <=> 1-(5'-Phosphoribosyl)-5-formamido-4-imidazolecarboxamide. 10-Formyltetrahydrofolate + 1-(5'-Phosphoribosyl)-5-amino-4-imidazolecarboxamide <=> Tetrahydrofolate + 1-(5'-Phosphoribosyl)-5-formamido-4-imidazolecarboxamide (R04560, EC 2.1.2.3). Catalysed by phosphoribosylaminoimidazolecarboxamide formyltransferase / IMP cyclohydrolase: purH (AOV_04120).
Step 11: 1-(5'-Phosphoribosyl)-5-formamido-4-imidazolecarboxamide <=> IMP. IMP + H2O <=> 1-(5'-Phosphoribosyl)-5-formamido-4-imidazolecarboxamide (R01127, EC 3.5.4.10). Catalysed by phosphoribosylaminoimidazolecarboxamide formyltransferase / IMP cyclohydrolase: purH.

[Deoxyribonucleotide biosynthesis, ADP/GDP/CDP/UDP => dATP/dGTP/dCTP/dUTP (module M00053, complete in this genome)]
Step 1: ADP <=> dADP. dADP + Thioredoxin disulfide + H2O <=> Thioredoxin + ADP (R02017, EC 1.17.4.1). Catalysed by ribonucleoside-diphosphate reductase alpha chain: AOV_03095; ribonucleoside-diphosphate reductase beta chain: AOV_01630.
Step 2: dADP <=> dATP. ATP + dADP <=> ADP + dATP (R01137, EC 2.7.4.6). Catalysed by nucleoside-diphosphate kinase: AOV_04270.
Step 3: New starting compound: GDP <=> dGDP. dGDP + Thioredoxin disulfide + H2O <=> GDP + Thioredoxin (R02019, EC 1.17.4.1). Catalysed by ribonucleoside-diphosphate reductase alpha chain: AOV_03095; ribonucleoside-diphosphate reductase beta chain: AOV_01630.
Step 4: dGDP <=> dGTP. ATP + dGDP <=> ADP + dGTP (R01857, EC 2.7.4.6). Catalysed by nucleoside-diphosphate kinase: AOV_04270.
Step 5: New starting compound: CDP <=> dCDP. dCDP + Thioredoxin disulfide + H2O <=> Thioredoxin + CDP (R02024, EC 1.17.4.1). Catalysed by ribonucleoside-diphosphate reductase alpha chain: AOV_03095; ribonucleoside-diphosphate reductase beta chain: AOV_01630.
Step 6: dCDP <=> dCTP. ATP + dCDP <=> ADP + dCTP (R02326, EC 2.7.4.6). Catalysed by nucleoside-diphosphate kinase: AOV_04270.
Step 7: New starting compound: UDP <=> dUDP. dUDP + Thioredoxin disulfide + H2O <=> Thioredoxin + UDP (R02018, EC 1.17.4.1). Catalysed by ribonucleoside-diphosphate reductase alpha chain: AOV_03095; ribonucleoside-diphosphate reductase beta chain: AOV_01630.
Step 8: dUDP <=> dUTP. ATP + dUDP <=> ADP + dUTP (R02331, EC 2.7.4.6). Catalysed by nucleoside-diphosphate kinase: AOV_04270.

[UDP-MurNAc biosynthesis, Fru-6P => UDP-MurNAc (module M00995, complete in this genome)]
Step 1: D-Fructose 6-phosphate <=> D-Glucosamine 6-phosphate. L-Glutamine + D-Fructose 6-phosphate <=> L-Glutamate + D-Glucosamine 6-phosphate (R00768, EC 2.6.1.16). Catalysed by glutamine---fructose-6-phosphate transaminase (isomerizing): AOV_03730.
Step 2: D-Glucosamine 6-phosphate <=> alpha-D-Glucosamine 1-phosphate. alpha-D-Glucosamine 1-phosphate <=> D-Glucosamine 6-phosphate (R02060, EC 5.4.2.10). Catalysed by phosphoglucosamine mutase: glmM (AOV_03475).
Step 3: alpha-D-Glucosamine 1-phosphate <=> N-Acetyl-alpha-D-glucosamine 1-phosphate. Acetyl-CoA + alpha-D-Glucosamine 1-phosphate <=> CoA + N-Acetyl-alpha-D-glucosamine 1-phosphate (R05332, EC 2.3.1.157). Catalysed by bifunctional UDP-N-acetylglucosamine pyrophosphorylase / glucosamine-1-phosphate N-acetyltransferase: glmU (AOV_00100).
Step 4: N-Acetyl-alpha-D-glucosamine 1-phosphate <=> UDP-N-acetyl-alpha-D-glucosamine. UTP + N-Acetyl-alpha-D-glucosamine 1-phosphate <=> Diphosphate + UDP-N-acetyl-alpha-D-glucosamine (R00416, EC 2.7.7.23). Catalysed by bifunctional UDP-N-acetylglucosamine pyrophosphorylase / glucosamine-1-phosphate N-acetyltransferase: glmU.
Step 5: UDP-N-acetyl-alpha-D-glucosamine <=> UDP-N-acetyl-3-(1-carboxyvinyl)-D-glucosamine. Phosphoenolpyruvate + UDP-N-acetyl-alpha-D-glucosamine <=> UDP-N-acetyl-3-(1-carboxyvinyl)-D-glucosamine + Orthophosphate (R00660, EC 2.5.1.7). Catalysed by UDP-N-acetylglucosamine 1-carboxyvinyltransferase: murA (AOV_00350).
Step 6: UDP-N-acetyl-3-(1-carboxyvinyl)-D-glucosamine <=> UDP-N-acetylmuramate. UDP-N-acetylmuramate + NAD+ <=> UDP-N-acetyl-3-(1-carboxyvinyl)-D-glucosamine + NADH + H+ (R03191, EC 1.3.1.98). Catalysed by UDP-N-acetylmuramate dehydrogenase: AOV_02520. Alternatively: UDP-N-acetylmuramate + NADP+ <=> UDP-N-acetyl-3-(1-carboxyvinyl)-D-glucosamine + NADPH + H+ (R03192, EC 1.3.1.98). Catalysed by UDP-N-acetylmuramate dehydrogenase: AOV_02520.

[Pyrimidine deoxyribonucleotide biosynthesis, UDP => dTTP (module M00938, complete in this genome)]
Step 1: UDP <=> dUDP. Reaction R02018 (AOV_03095, AOV_01630), as in step 7 of module M00053.
Step 2: dUDP <=> dUTP. Reaction R02331 (AOV_04270), as in step 8 of module M00053.
Step 3: dUTP <=> dUMP. dUTP + H2O <=> dUMP + Diphosphate (R02100, EC 3.6.1.23). Catalysed by dUTP diphosphatase: AOV_02880.
Step 4: dUMP <=> dTMP. 5,10-Methylenetetrahydrofolate + dUMP + NADPH + H+ <=> Tetrahydrofolate + dTMP + NADP+ (R06613, EC 2.1.1.148). Catalysed by thymidylate synthase (FAD): AOV_00455.
Step 5: dTMP <=> dTDP. ATP + dTMP <=> ADP + dTDP (R02094, EC 2.7.4.9). Catalysed by dTMP kinase: AOV_00235.
Step 6: dTDP <=> dTTP. ATP + dTDP <=> ADP + dTTP (R02093, EC 2.7.4.6). Catalysed by nucleoside-diphosphate kinase: AOV_04270.

[Guanine ribonucleotide biosynthesis, IMP => GDP,GTP (module M00050, complete in this genome)]
Step 1: IMP <=> Xanthosine 5'-phosphate. IMP + NAD+ + H2O <=> Xanthosine 5'-phosphate + NADH + H+ (R01130, EC 1.1.1.205). Catalysed by IMP dehydrogenase: guaB (AOV_00210).
Step 2: Xanthosine 5'-phosphate <=> GMP. ATP + Xanthosine 5'-phosphate + Ammonia <=> AMP + Diphosphate + GMP (R01230, EC 6.3.5.2). Catalysed by GMP synthase (glutamine-hydrolysing): guaA (AOV_05115). Alternatively: ATP + Xanthosine 5'-phosphate + L-Glutamine + H2O <=> AMP + Diphosphate + GMP + L-Glutamate (R01231, EC 6.3.5.2). Catalysed by GMP synthase (glutamine-hydrolysing): guaA.
Step 3: GMP <=> GDP. ATP + GMP <=> ADP + GDP (R00332, EC 2.7.4.8). Catalysed by guanylate kinase: AOV_00480.
Step 4: GDP <=> GTP. ATP + GDP <=> ADP + GTP (R00330, EC 2.7.4.6). Catalysed by nucleoside-diphosphate kinase: AOV_04270.

[Pyrimidine ribonucleotide biosynthesis, UMP => UDP/UTP,CDP/CTP (module M00052, complete in this genome)]
Step 1: UMP <=> UDP. ATP + UMP <=> ADP + UDP (R00158, EC 2.7.4.22). Catalysed by uridylate kinase: AOV_00295.
Step 2: UDP <=> UTP. ATP + UDP <=> ADP + UTP (R00156, EC 2.7.4.6). Catalysed by nucleoside-diphosphate kinase: AOV_04270.
Step 3: UTP <=> CTP. ATP + UTP + Ammonia <=> ADP + Orthophosphate + CTP (R00571, EC 6.3.4.2). Catalysed by CTP synthase: AOV_04345. Alternatively: ATP + UTP + L-Glutamine + H2O <=> ADP + Orthophosphate + CTP + L-Glutamate (R00573, EC 6.3.4.2). Catalysed by CTP synthase: AOV_04345.
Step 4: CTP <=> CDP. ATP + CDP <=> ADP + CTP (R00570, EC 2.7.4.6). Catalysed by nucleoside-diphosphate kinase: AOV_04270.

[Pentose phosphate pathway, non-oxidative phase, fructose-6P => ribose-5P (module M00007, complete in this genome)]
Step 1: D-Fructose 6-phosphate + D-Glyceraldehyde 3-phosphate <=> D-Erythrose 4-phosphate + D-Xylulose 5-phosphate (R01067, EC 2.2.1.1). Catalysed by transketolase: tktA (AOV_03065).
Step 2: D-Erythrose 4-phosphate + D-Fructose 6-phosphate <=> Sedoheptulose 7-phosphate + D-Glyceraldehyde 3-phosphate. Sedoheptulose 7-phosphate + D-Glyceraldehyde 3-phosphate <=> D-Erythrose 4-phosphate + D-Fructose 6-phosphate (R08575, EC 2.2.1.2). Catalysed by transaldolase: AOV_02370.
Step 3: Sedoheptulose 7-phosphate + D-Glyceraldehyde 3-phosphate <=> D-Ribose 5-phosphate + D-Xylulose 5-phosphate (R01641, EC 2.2.1.1). Catalysed by transketolase: tktA.
Step 4: D-Xylulose 5-phosphate <=> D-Ribulose 5-phosphate. D-Ribulose 5-phosphate <=> D-Xylulose 5-phosphate (R01529, EC 5.1.3.1). Catalysed by ribulose-phosphate 3-epimerase: rpe (AOV_05025).
Step 5: D-Ribulose 5-phosphate <=> D-Ribose 5-phosphate. D-Ribose 5-phosphate <=> D-Ribulose 5-phosphate (R01056, EC 5.3.1.6). Catalysed by ribose 5-phosphate isomerase B: AOV_01985.

[Biotin biosynthesis, pimeloyl-ACP/CoA => biotin (module M00123, complete in this genome)]
Step 1: Pimeloyl-[acyl-carrier protein] <=> 8-Amino-7-oxononanoate. Pimeloyl-[acyl-carrier protein] + L-Alanine <=> 8-Amino-7-oxononanoate + Acyl-carrier protein + CO2 (R10124, EC 2.3.1.47). Catalysed by 8-amino-7-oxononanoate synthase: AOV_00820.
Step 2: New starting compound: Pimeloyl-CoA <=> 8-Amino-7-oxononanoate. Pimeloyl-CoA + L-Alanine <=> 8-Amino-7-oxononanoate + CoA + CO2 (R03210, EC 2.3.1.47). Catalysed by 8-amino-7-oxononanoate synthase: AOV_00820.
Step 3: 8-Amino-7-oxononanoate <=> 7,8-Diaminononanoate. S-Adenosyl-L-methionine + 8-Amino-7-oxononanoate <=> S-Adenosyl-4-methylthio-2-oxobutanoate + 7,8-Diaminononanoate (R03231, EC 2.6.1.62). Catalysed by adenosylmethionine---8-amino-7-oxononanoate aminotransferase: bioA (AOV_01915).
Step 4: 7,8-Diaminononanoate <=> Dethiobiotin. ATP + 7,8-Diaminononanoate + CO2 <=> ADP + Orthophosphate + Dethiobiotin (R03182, EC 6.3.3.3). Catalysed by dethiobiotin synthetase: AOV_04245.
Step 5: Dethiobiotin <=> Biotin. Dethiobiotin + Sulfur donor + 2 S-Adenosyl-L-methionine + 2 e- + 2 H+ <=> Biotin + 2 L-Methionine + 2 5'-Deoxyadenosine (R01078, EC 2.8.1.6). Catalysed by biotin synthase: bioB (AOV_03585).

[Adenine ribonucleotide biosynthesis, IMP => ADP,ATP (module M00049, complete in this genome)]
Step 1: IMP <=> N6-(1,2-Dicarboxyethyl)-AMP. GTP + IMP + L-Aspartate <=> GDP + Orthophosphate + N6-(1,2-Dicarboxyethyl)-AMP (R01135, EC 6.3.4.4). Catalysed by adenylosuccinate synthase: purA (AOV_03080).
Step 2: N6-(1,2-Dicarboxyethyl)-AMP <=> AMP. N6-(1,2-Dicarboxyethyl)-AMP <=> Fumarate + AMP (R01083, EC 4.3.2.2). Catalysed by adenylosuccinate lyase: AOV_01230.
Step 3: AMP <=> ADP. ATP + AMP <=> 2 ADP (R00127, EC 2.7.4.3). Catalysed by adenylate kinase: AOV_03230.
Step 4: ADP <=> ATP. ATP + NDP <=> ADP + Nucleoside triphosphate (R00331, EC 2.7.4.6). Catalysed by nucleoside-diphosphate kinase: AOV_04270.

[Lipoic acid biosynthesis, plants and bacteria, octanoyl-ACP => dihydrolipoyl-E2/H (module M00881, complete in this genome)]
Step 1: Octanoyl-[acp] <=> [Lipoyl-carrier protein E2]-N6-octanoyl-L-lysine. Octanoyl-[acp] + Lipoyl-carrier protein E2 <=> [Lipoyl-carrier protein E2]-N6-octanoyl-L-lysine + Acyl-carrier protein (R12427, EC 2.3.1.181). Catalysed by lipoyl(octanoyl) transferase: AOV_03480.
Step 2: [Lipoyl-carrier protein E2]-N6-octanoyl-L-lysine <=> Enzyme N6-(dihydrolipoyl)lysine. [Lipoyl-carrier protein E2]-N6-octanoyl-L-lysine + [Fe-S] cluster scaffold protein carrying a [4Fe-4S]2+ cluster + 2 S-Adenosyl-L-methionine + 2 Reduced [2Fe-2S] ferredoxin + 8 H+ <=> Enzyme N6-(dihydrolipoyl)lysine + [Fe-S] cluster scaffold protein + 2 Hydrogen sulfide + 4 Fe2+ + 2 L-Methionine + 2 5'-Deoxyadenosine + 2 Oxidized [2Fe-2S] ferredoxin (R12423, EC 2.8.1.8). Catalysed by lipoyl synthase: lipA (AOV_02940).
Step 3: From the substrate of step 1: Octanoyl-[acp] <=> [Glycine cleavage system H]-N6-octanoyl-L-lysine. Octanoyl-[acp] + Glycine cleavage system H <=> [Glycine cleavage system H]-N6-octanoyl-L-lysine + Acyl-carrier protein (R12428, EC 2.3.1.181). Catalysed by lipoyl(octanoyl) transferase: AOV_03480.
Step 4: [Glycine cleavage system H]-N6-octanoyl-L-lysine <=> Dihydrolipoylprotein. [Glycine cleavage system H]-N6-octanoyl-L-lysine + [Fe-S] cluster scaffold protein carrying a [4Fe-4S]2+ cluster + 2 S-Adenosyl-L-methionine + 2 Reduced [2Fe-2S] ferredoxin + 8 H+ <=> Dihydrolipoylprotein + [Fe-S] cluster scaffold protein + 2 Hydrogen sulfide + 4 Fe2+ + 2 L-Methionine + 2 5'-Deoxyadenosine + 2 Oxidized [2Fe-2S] ferredoxin (R12424, EC 2.8.1.8). Catalysed by lipoyl synthase: lipA.

[Phosphatidylethanolamine (PE) biosynthesis, PA => PS => PE (module M00093, complete in this genome)]
Step 1: Phosphatidate <=> CDP-diacylglycerol. CTP + Phosphatidate <=> Diphosphate + CDP-diacylglycerol (R01799, EC 2.7.7.41). Catalysed by phosphatidate cytidylyltransferase: AOV_00310.
Step 2: CDP-diacylglycerol <=> Phosphatidylserine. CDP-diacylglycerol + L-Serine <=> CMP + Phosphatidylserine (R01800, EC 2.7.8.8). Catalysed by CDP-diacylglycerol---serine O-phosphatidyltransferase: AOV_01565.
Step 3: Phosphatidylserine <=> Phosphatidylethanolamine. Phosphatidylserine <=> Phosphatidylethanolamine + CO2 (R02055, EC 4.1.1.65). Catalysed by phosphatidylserine decarboxylase: psd (AOV_01570).

[Glutathione biosynthesis, glutamate => glutathione (module M00118, complete in this genome)]
Step 1: L-Glutamate <=> gamma-L-Glutamyl-L-cysteine. ATP + L-Glutamate + L-Cysteine <=> ADP + Orthophosphate + gamma-L-Glutamyl-L-cysteine (R00894, EC 6.3.2.2). Catalysed by glutamate---cysteine ligase: AOV_05125.
Step 2: gamma-L-Glutamyl-L-cysteine <=> Glutathione. ATP + gamma-L-Glutamyl-L-cysteine + Glycine <=> ADP + Orthophosphate + Glutathione (R00497, EC 6.3.2.3). Catalysed by glutathione synthase: AOV_00565.

[CAM (Crassulacean acid metabolism), light (module M00169, complete in this genome)]
Step 1: (S)-Malate <=> Pyruvate + CO2. (S)-Malate + NADP+ <=> Pyruvate + CO2 + NADPH + H+ (R00216, EC 1.1.1.40). Catalysed by malate dehydrogenase (oxaloacetate-decarboxylating)(NADP+): maeB (AOV_04325).
Step 2: Pyruvate <=> Phosphoenolpyruvate. ATP + Pyruvate + Orthophosphate <=> AMP + Phosphoenolpyruvate + Diphosphate (R00206, EC 2.7.9.1). Catalysed by pyruvate, orthophosphate dikinase: AOV_00535.

[Proline degradation, proline => glutamate (module M00970, complete in this genome)]
Step 1: L-Proline <=> (S)-1-Pyrroline-5-carboxylate. L-Proline + Quinone <=> (S)-1-Pyrroline-5-carboxylate + Hydroquinone (R01253, EC 1.5.5.2). Catalysed by RHH-type transcriptional regulator, proline utilization regulon repressor / proline dehydrogenase / delta 1-pyrroline-5-carboxylate dehydrogenase: putA (AOV_02040).
Step 2: (S)-1-Pyrroline-5-carboxylate <=> L-Glutamate 5-semialdehyde. L-Glutamate 5-semialdehyde <=> (S)-1-Pyrroline-5-carboxylate + H2O (R03314). Non-enzymatic.
Step 3: L-Glutamate 5-semialdehyde <=> L-Glutamate. L-Glutamate 5-semialdehyde + NADP+ + H2O <=> L-Glutamate + NADPH + H+ (R13148, EC 1.2.1.88). Catalysed by RHH-type transcriptional regulator, proline utilization regulon repressor / proline dehydrogenase / delta 1-pyrroline-5-carboxylate dehydrogenase: putA.

[Reductive pentose phosphate cycle (Calvin cycle) (module M00165, partly present)]
Step 1: CO2 + D-Ribulose 1,5-bisphosphate <=> 3-Phospho-D-glycerate. Reaction R00024. No gene is listed for this step.
Step 2: 3-Phospho-D-glycerate <=> 3-Phospho-D-glyceroyl phosphate. ATP + 3-Phospho-D-glycerate <=> ADP + 3-Phospho-D-glyceroyl phosphate (R01512, EC 2.7.2.3). Catalysed by phosphoglycerate kinase: AOV_04570.
Step 3: 3-Phospho-D-glyceroyl phosphate <=> D-Glyceraldehyde 3-phosphate. D-Glyceraldehyde 3-phosphate + Orthophosphate + NAD+ <=> 3-Phospho-D-glyceroyl phosphate + NADH + H+ (R01061, EC 1.2.1.12). Catalysed by glyceraldehyde 3-phosphate dehydrogenase (phosphorylating): AOV_04750.
Step 4: D-Glyceraldehyde 3-phosphate <=> Glycerone phosphate (R01015, EC 5.3.1.1). Catalysed by triosephosphate isomerase (TIM): tpiA (AOV_01940).
Step 5: D-Glyceraldehyde 3-phosphate + Glycerone phosphate <=> D-Fructose 1,6-bisphosphate. D-Fructose 1,6-bisphosphate <=> Glycerone phosphate + D-Glyceraldehyde 3-phosphate (R01068, EC 4.1.2.13). Catalysed by fructose-bisphosphate aldolase, class I: AOV_05095.
Step 6: D-Fructose 1,6-bisphosphate <=> D-Fructose 6-phosphate. D-Fructose 1,6-bisphosphate + H2O <=> D-Fructose 6-phosphate + Orthophosphate (R00762, EC 3.1.3.11). Catalysed by fructose-1,6-bisphosphatase II: AOV_03565.
Step 7: D-Fructose 6-phosphate + D-Glyceraldehyde 3-phosphate <=> D-Erythrose 4-phosphate + D-Xylulose 5-phosphate. Reaction R01067 (tktA), as in step 1 of module M00007.
Step 8: D-Erythrose 4-phosphate + Glycerone phosphate <=> Sedoheptulose 1,7-bisphosphate. Sedoheptulose 1,7-bisphosphate <=> Glycerone phosphate + D-Erythrose 4-phosphate (R01829, EC 4.1.2.13). Catalysed by fructose-bisphosphate aldolase, class I: AOV_05095.
Step 9: From the product of step 7: D-Erythrose 4-phosphate + D-Fructose 6-phosphate <=> Sedoheptulose 7-phosphate + D-Glyceraldehyde 3-phosphate. Reaction R08575 (AOV_02370), as in step 2 of module M00007.
Step 10: From the product of step 8: Sedoheptulose 1,7-bisphosphate <=> Sedoheptulose 7-phosphate. Reaction R01845. No gene is listed for this step.
Step 11: Sedoheptulose 7-phosphate + D-Glyceraldehyde 3-phosphate <=> D-Ribose 5-phosphate + D-Xylulose 5-phosphate. Reaction R01641 (tktA), as in step 3 of module M00007.
Step 12: D-Ribose 5-phosphate <=> D-Ribulose 5-phosphate. Reaction R01056 (AOV_01985), as in step 5 of module M00007.
Step 13: From the product of step 11: D-Xylulose 5-phosphate <=> D-Ribulose 5-phosphate. Reaction R01529 (rpe), as in step 4 of module M00007.
Step 14: D-Ribulose 5-phosphate <=> D-Ribulose 1,5-bisphosphate. Reaction R01523. No gene is listed for this step.

[Tetrahydrofolate biosynthesis, GTP => THF (module M00126, partly present)]
Step 1: GTP <=> Formamidopyrimidine nucleoside triphosphate. GTP + H2O <=> Formamidopyrimidine nucleoside triphosphate (R00428, EC 3.5.4.16). Catalysed by GTP cyclohydrolase IA: AOV_02215.
